A KEGG organism pathway
Organism: Agromyces badenianii (Prokaryotes > Bacteria > Actinomycetota > Agromyces)
Derived from the reference map by orthology, which does not show that the pathway is active here.
Only part of this genome's gene assignments is listed here.

## Reaction sequence 1
(1) Pyruvate => (S)-2-Acetolactate. (S)-2-Acetolactate + CO2 <=> 2 Pyruvate (R00226, EC 2.2.1.6). Catalysed by acetolactate synthase I/II/III large subunit: DCE93_09275, DCE93_10195; acetolactate synthase I/III small subunit: DCE93_09270.
(2) (S)-2-Acetolactate <=> 3-Hydroxy-3-methyl-2-oxobutanoic acid (R05071, EC 1.1.1.86). Catalysed by ketol-acid reductoisomerase: DCE93_09265.
(3) 3-Hydroxy-3-methyl-2-oxobutanoic acid => (R)-2,3-Dihydroxy-3-methylbutanoate. (R)-2,3-Dihydroxy-3-methylbutanoate + NADP+ <=> 3-Hydroxy-3-methyl-2-oxobutanoic acid + NADPH + H+ (R04440, EC 1.1.1.86). Catalysed by ketol-acid reductoisomerase: DCE93_09265.
- Alternative to steps 2-3: (S)-2-Acetolactate => (R)-2,3-Dihydroxy-3-methylbutanoate. (R)-2,3-Dihydroxy-3-methylbutanoate + NADP+ <=> (S)-2-Acetolactate + NADPH + H+ (R04439, EC 1.1.1.86). Catalysed by ketol-acid reductoisomerase: DCE93_09265.
(4) (R)-2,3-Dihydroxy-3-methylbutanoate => 3-Methyl-2-oxobutanoic acid. (R)-2,3-Dihydroxy-3-methylbutanoate <=> 3-Methyl-2-oxobutanoic acid + H2O (R04441, EC 4.2.1.9). Catalysed by dihydroxy-acid dehydratase: ilvD (DCE93_09280).
(5) 3-Methyl-2-oxobutanoic acid <=> L-Valine. L-Valine + 2-Oxoglutarate <=> 3-Methyl-2-oxobutanoic acid + L-Glutamate (R01214, EC 2.6.1.42). Catalysed by branched-chain amino acid aminotransferase: DCE93_09220.
(6) New starting compound: 2-Oxobutanoate => (S)-2-Aceto-2-hydroxybutanoate. Pyruvate + 2-Oxobutanoate <=> (S)-2-Aceto-2-hydroxybutanoate + CO2 (R08648, EC 2.2.1.6). Catalysed by acetolactate synthase I/II/III large subunit: DCE93_09275, DCE93_10195; acetolactate synthase I/III small subunit: DCE93_09270.
(7) (S)-2-Aceto-2-hydroxybutanoate <=> (R)-3-Hydroxy-3-methyl-2-oxopentanoate (R05069, EC 1.1.1.86). Catalysed by ketol-acid reductoisomerase: DCE93_09265.
(8) (R)-3-Hydroxy-3-methyl-2-oxopentanoate => (R)-2,3-Dihydroxy-3-methylpentanoate. (R)-2,3-Dihydroxy-3-methylpentanoate + NADP+ <=> (R)-3-Hydroxy-3-methyl-2-oxopentanoate + NADPH + H+ (R05068, EC 1.1.1.86). Catalysed by ketol-acid reductoisomerase: DCE93_09265.
(9) (R)-2,3-Dihydroxy-3-methylpentanoate => (S)-3-Methyl-2-oxopentanoic acid. (R)-2,3-Dihydroxy-3-methylpentanoate <=> (S)-3-Methyl-2-oxopentanoic acid + H2O (R05070, EC 4.2.1.9). Catalysed by dihydroxy-acid dehydratase: ilvD.
(10) (S)-3-Methyl-2-oxopentanoic acid <=> L-Isoleucine. L-Isoleucine + 2-Oxoglutarate <=> (S)-3-Methyl-2-oxopentanoic acid + L-Glutamate (R02199, EC 2.6.1.42). Catalysed by branched-chain amino acid aminotransferase: DCE93_09220.

## Reaction sequence 2
(1) Oxaloacetate + Acetyl-CoA => Citrate. Citrate + CoA <=> Acetyl-CoA + H2O + Oxaloacetate (R00351, EC 2.3.3.5). Catalysed by 2-methylcitrate synthase: DCE93_00810.
(2) Citrate => Isocitrate. Citrate <=> cis-Aconitate + H2O (R01325, EC 4.2.1.3). Catalysed by aconitate hydratase: acnA (DCE93_08405). Then: Isocitrate <=> cis-Aconitate + H2O (R01900, EC 4.2.1.3). Catalysed by aconitate hydratase: acnA. Alternatively: Citrate <=> Isocitrate (R01324, EC 4.2.1.3). Catalysed by aconitate hydratase: acnA.
(3) Isocitrate => 2-Oxoglutarate. Isocitrate + NADP+ <=> Oxalosuccinate + NADPH + H+ (R01899, EC 1.1.1.42). Catalysed by isocitrate dehydrogenase: DCE93_11080. Then: Oxalosuccinate <=> 2-Oxoglutarate + CO2 (R00268, EC 1.1.1.42). Catalysed by isocitrate dehydrogenase: DCE93_11080. Alternatively: Isocitrate + NADP+ <=> 2-Oxoglutarate + CO2 + NADPH + H+ (R00267, EC 1.1.1.42). Catalysed by isocitrate dehydrogenase: DCE93_11080.

## Reaction sequence 3
(1) L-Glutamate => N-Acetyl-L-glutamate. Acetyl-CoA + L-Glutamate <=> CoA + N-Acetyl-L-glutamate (R00259, EC 2.3.1.1). Catalysed by amino-acid N-acetyltransferase: DCE93_11775; glutamate N-acetyltransferase / amino-acid N-acetyltransferase: DCE93_05885.
(2) N-Acetyl-L-glutamate => N-Acetyl-L-glutamate 5-phosphate. ATP + N-Acetyl-L-glutamate <=> ADP + N-Acetyl-L-glutamate 5-phosphate (R02649, EC 2.7.2.8). Catalysed by acetylglutamate kinase: argB (DCE93_05890).
(3) N-Acetyl-L-glutamate 5-phosphate => N-Acetyl-L-glutamate 5-semialdehyde. N-Acetyl-L-glutamate 5-semialdehyde + Orthophosphate + NADP+ <=> N-Acetyl-L-glutamate 5-phosphate + NADPH + H+ (R03443, EC 1.2.1.38). Catalysed by N-acetyl-gamma-glutamyl-phosphate reductase: DCE93_05880.
(4) N-Acetyl-L-glutamate 5-semialdehyde => N-Acetylornithine. N-Acetylornithine + 2-Oxoglutarate <=> N-Acetyl-L-glutamate 5-semialdehyde + L-Glutamate (R02283, EC 2.6.1.11). Catalysed by acetylornithine/N-succinyldiaminopimelate aminotransferase: DCE93_05895.
(5) N-Acetylornithine => L-Ornithine. N-Acetylornithine + L-Glutamate <=> L-Ornithine + N-Acetyl-L-glutamate (R02282, EC 2.3.1.35). Catalysed by glutamate N-acetyltransferase / amino-acid N-acetyltransferase: DCE93_05885.

## Reaction sequence 4
(1) 3-Methyl-2-oxobutanoic acid + Acetyl-CoA => alpha-Isopropylmalate. alpha-Isopropylmalate + CoA <=> Acetyl-CoA + 3-Methyl-2-oxobutanoic acid + H2O (R01213, EC 2.3.3.13). Catalysed by 2-isopropylmalate synthase: leuA (DCE93_06705).
(2) alpha-Isopropylmalate => (2R,3S)-3-Isopropylmalate. alpha-Isopropylmalate <=> 2-Isopropylmaleate + H2O (R03968, EC 4.2.1.33). Catalysed by 3-isopropylmalate/(R)-2-methylmalate dehydratase large subunit: leuC (DCE93_09120); 3-isopropylmalate/(R)-2-methylmalate dehydratase small subunit: leuD (DCE93_09115). Then: (2R,3S)-3-Isopropylmalate <=> 2-Isopropylmaleate + H2O (R04001, EC 4.2.1.33). Catalysed by 3-isopropylmalate/(R)-2-methylmalate dehydratase large subunit: leuC; 3-isopropylmalate/(R)-2-methylmalate dehydratase small subunit: leuD.
(3) (2R,3S)-3-Isopropylmalate => 4-Methyl-2-oxopentanoate. (2R,3S)-3-Isopropylmalate + NAD+ <=> (2S)-2-Isopropyl-3-oxosuccinate + NADH + H+ (R04426, EC 1.1.1.85). Catalysed by 3-isopropylmalate dehydrogenase: DCE93_09225. Then: 4-Methyl-2-oxopentanoate + CO2 <=> (2S)-2-Isopropyl-3-oxosuccinate (R01652). Non-enzymatic.

## Reaction sequence 5 (genes listed for only part of it)
(1) L-Aspartate => 4-Phospho-L-aspartate. ATP + L-Aspartate <=> ADP + 4-Phospho-L-aspartate (R00480, EC 2.7.2.4). Catalysed by aspartate kinase: DCE93_10520.
(2) 4-Phospho-L-aspartate => L-Aspartate 4-semialdehyde. L-Aspartate 4-semialdehyde + Orthophosphate + NADP+ <=> 4-Phospho-L-aspartate + NADPH + H+ (R02291, EC 1.2.1.11). Catalysed by aspartate-semialdehyde dehydrogenase: DCE93_10515.
(3) L-Aspartate 4-semialdehyde => L-2,4-Diaminobutanoate. L-Glutamate + L-Aspartate 4-semialdehyde <=> 2-Oxoglutarate + L-2,4-Diaminobutanoate (R06977, EC 2.6.1.76). Catalysed by diaminobutyrate-2-oxoglutarate transaminase: ectB (DCE93_02660).
(4) L-2,4-Diaminobutanoate => N(gamma)-Acetyldiaminobutyrate. Reaction R06978.
(5) N(gamma)-Acetyldiaminobutyrate => Ectoine. Reaction R06979.

## Reaction sequence 6 (genes listed for only part of it)
(1) Pyruvate => (R)-2-Methylmalate. Reaction R07399.
(2) (R)-2-Methylmalate => 2-Methylmaleate. (R)-2-Methylmalate <=> 2-Methylmaleate + H2O (R03896, EC 4.2.1.35). Catalysed by 3-isopropylmalate/(R)-2-methylmalate dehydratase large subunit: leuC; 3-isopropylmalate/(R)-2-methylmalate dehydratase small subunit: leuD.
(3) 2-Methylmaleate => D-erythro-3-Methylmalate. 2-Methylmaleate + H2O <=> D-erythro-3-Methylmalate (R03898, EC 4.2.1.35). Catalysed by 3-isopropylmalate/(R)-2-methylmalate dehydratase large subunit: leuC; 3-isopropylmalate/(R)-2-methylmalate dehydratase small subunit: leuD.
(4) D-erythro-3-Methylmalate => 2-Oxobutanoate. 2-Oxobutanoate + CO2 + NADH + H+ <=> D-erythro-3-Methylmalate + NAD+ (R00994, EC 1.1.1.85). Catalysed by 3-isopropylmalate dehydrogenase: DCE93_09225.

## Further reactions
- Links 2-Oxoglutarate + L-Phenylalanine and L-Glutamate + Phenylpyruvate. L-Phenylalanine + 2-Oxoglutarate <=> Phenylpyruvate + L-Glutamate (R00694, EC 2.6.1.1). Catalysed by aspartate aminotransferase: DCE93_01985; aspartate aminotransferase: DCE93_02095.
- Links 2-Oxoglutarate + L-Tyrosine and L-Glutamate + 3-(4-Hydroxyphenyl)pyruvate. L-Tyrosine + 2-Oxoglutarate <=> 3-(4-Hydroxyphenyl)pyruvate + L-Glutamate (R00734, EC 2.6.1.1). Catalysed by aspartate aminotransferase: DCE93_01985; aspartate aminotransferase: DCE93_02095.
- 2-Oxoglutarate => Succinyl-CoA. 2-Oxoglutarate + CoA + NAD+ <=> Succinyl-CoA + CO2 + NADH + H+ (R08549, EC 1.2.1.105). Catalysed by dihydrolipoyl dehydrogenase: lpdA (DCE93_07195), lpdA (DCE93_13425); multifunctional 2-oxoglutarate metabolism enzyme: kgd (DCE93_04535).
- 2-Oxoadipate => Glutaryl-CoA. 2-Oxoadipate + CoA + NAD+ <=> Glutaryl-CoA + CO2 + NADH + H+ (R01933, EC 1.2.1.-). Catalysed by dihydrolipoyl dehydrogenase: lpdA.
- 2-Oxoadipate <=> L-2-Aminoadipate. L-2-Aminoadipate + 2-Oxoglutarate <=> 2-Oxoadipate + L-Glutamate (R01939, EC 2.6.1.39). Catalysed by 2-aminoadipate transaminase: DCE93_14315.
- Pyruvate => Acetyl-CoA. Pyruvate + CoA + NAD+ <=> Acetyl-CoA + CO2 + NADH + H+ (R00209, EC 1.2.1.104). Catalysed by pyruvate dehydrogenase E1 component: aceE (DCE93_07080); dihydrolipoyl dehydrogenase: lpdA; pyruvate dehydrogenase E2 component (dihydrolipoyllysine-residue acetyltransferase): sucB (DCE93_07190).
- 3-Methyl-2-oxobutanoic acid => 2-Methylpropanoyl-CoA. 3-Methyl-2-oxobutanoic acid + CoA + NAD+ <=> 2-Methylpropanoyl-CoA + CO2 + NADH + H+ (R01210, EC 1.2.1.25). Catalysed by 2-oxoisovalerate dehydrogenase E1 component subunit alpha: pdhA (DCE93_05500), pdhA (DCE93_07680), DCE93_14160; 2-oxoisovalerate dehydrogenase E1 component subunit beta: DCE93_05505, DCE93_07685, DCE93_14155; dihydrolipoyl dehydrogenase: lpdA; 2-oxoisovalerate dehydrogenase E2 component (dihydrolipoyl transacylase): DCE93_05510, DCE93_07690, DCE93_14150.
- 2-Oxobutanoate <=> (S)-2-Aminobutanoate. (S)-2-Aminobutanoate + 2-Oxoglutarate <=> 2-Oxobutanoate + L-Glutamate (R10991, EC 2.6.1.42). Catalysed by branched-chain amino acid aminotransferase: DCE93_09220.
- (S)-3-Methyl-2-oxopentanoic acid => (S)-2-Methylbutanoyl-CoA. (S)-3-Methyl-2-oxopentanoic acid + CoA + NAD+ <=> (S)-2-Methylbutanoyl-CoA + CO2 + NADH + H+ (R03171, EC 1.2.1.25). Catalysed by 2-oxoisovalerate dehydrogenase E1 component subunit alpha: pdhA, DCE93_14160; 2-oxoisovalerate dehydrogenase E1 component subunit beta: DCE93_05505, DCE93_07685, DCE93_14155; dihydrolipoyl dehydrogenase: lpdA; 2-oxoisovalerate dehydrogenase E2 component (dihydrolipoyl transacylase): DCE93_05510, DCE93_07690, DCE93_14150.
- Oxaloacetate <=> L-Aspartate. L-Aspartate + 2-Oxoglutarate <=> Oxaloacetate + L-Glutamate (R00355, EC 2.6.1.1). Catalysed by aspartate aminotransferase: DCE93_01985; aspartate aminotransferase: DCE93_02095.
- alpha-Isopropylmalate => (2R,3S)-3-Isopropylmalate. (2R,3S)-3-Isopropylmalate <=> alpha-Isopropylmalate (R10170, EC 4.2.1.33). Catalysed by 3-isopropylmalate/(R)-2-methylmalate dehydratase large subunit: leuC; 3-isopropylmalate/(R)-2-methylmalate dehydratase small subunit: leuD.
- (2R,3S)-3-Isopropylmalate => 4-Methyl-2-oxopentanoate. (2R,3S)-3-Isopropylmalate + NAD+ <=> 4-Methyl-2-oxopentanoate + CO2 + NADH + H+ (R10052, EC 1.1.1.85). Catalysed by 3-isopropylmalate dehydrogenase: DCE93_09225.
- 4-Methyl-2-oxopentanoate <=> L-Leucine. L-Leucine + 2-Oxoglutarate <=> 4-Methyl-2-oxopentanoate + L-Glutamate (R01090, EC 2.6.1.42). Catalysed by branched-chain amino acid aminotransferase: DCE93_09220.
- 4-Methyl-2-oxopentanoate => 3-Methylbutanoyl-CoA. 4-Methyl-2-oxopentanoate + CoA + NAD+ <=> 3-Methylbutanoyl-CoA + CO2 + NADH + H+ (R01651, EC 1.2.1.25). Catalysed by 2-oxoisovalerate dehydrogenase E1 component subunit alpha: pdhA, DCE93_14160; 2-oxoisovalerate dehydrogenase E1 component subunit beta: DCE93_05505, DCE93_07685, DCE93_14155; dihydrolipoyl dehydrogenase: lpdA; 2-oxoisovalerate dehydrogenase E2 component (dihydrolipoyl transacylase): DCE93_05510, DCE93_07690, DCE93_14150.
- L-Alanine <=> Pyruvate. L-Alanine + Glyoxylate <=> Pyruvate + Glycine (R00369, EC 2.6.1.-). Catalysed by 2-aminoadipate transaminase: DCE93_14315.
- 2-(2'-Methylthio)ethylmalic acid <=> 3-(2'-Methylthio)ethylmalic acid (R08620, EC 4.2.1.170). Catalysed by 3-isopropylmalate/(R)-2-methylmalate dehydratase large subunit: leuC.
- Links 2-Oxo-5-methylthiopentanoic acid and Homomethionine. 2-Oxo-5-methylthiopentanoic acid + L-Amino acid <=> Homomethionine + 2-Oxo acid (R08622, EC 2.6.1.-). Catalysed by branched-chain amino acid aminotransferase: DCE93_09220.
- 2-(3'-Methylthio)propylmalic acid <=> 3-(3'-Methylthio)propylmalic acid (R08624, EC 4.2.1.170). Catalysed by 3-isopropylmalate/(R)-2-methylmalate dehydratase large subunit: leuC.
- Links 2-Oxo-6-methylthiohexanoic acid and Dihomomethionine. 2-Oxo-6-methylthiohexanoic acid + L-Amino acid <=> Dihomomethionine + 2-Oxo acid (R08626, EC 2.6.1.-). Catalysed by branched-chain amino acid aminotransferase: DCE93_09220.
- 2-(4'-Methylthio)butylmalic acid <=> 3-(4'-Methylthio)butylmalic acid (R08628, EC 4.2.1.170). Catalysed by 3-isopropylmalate/(R)-2-methylmalate dehydratase large subunit: leuC.
- 2-(5'-Methylthio)pentylmalic acid <=> 3-(5'-Methylthio)pentylmalic acid (R08634, EC 4.2.1.170). Catalysed by 3-isopropylmalate/(R)-2-methylmalate dehydratase large subunit: leuC.
- 2-(6'-Methylthio)hexylmalic acid <=> 3-(6'-Methylthio)hexylmalic acid (R08641, EC 4.2.1.170). Catalysed by 3-isopropylmalate/(R)-2-methylmalate dehydratase large subunit: leuC.
- 2-(7'-Methylthio)heptylmalic acid <=> 3-(7'-Methylthio)heptylmalic acid (R08645, EC 4.2.1.170). Catalysed by 3-isopropylmalate/(R)-2-methylmalate dehydratase large subunit: leuC.

This pathway is 2-Oxocarboxylic acid metabolism - Agromyces badenianii.
KEGG pathway agm01210
Class: Pathway map

2-Oxocarboxylic acids, also called 2-oxo acids and alpha-keto acids, are the most elementary set of metabolites that includes pyruvate (2-oxopropanoate), 2-oxobutanoate, oxaloacetate (2-oxosuccinate) and 2-oxoglutarate. This diagram illustrates the architecture of chain extension and modification reaction modules for 2-oxocarboxylic acids. The chain extension module RM001 is a tricarboxylic pathway where acetyl-CoA derived carbon is used to extend the chain length by one. The chain modification modules RM002 (including RM032) and RM033, together with a reductive amination step (RC00006 or RC00036), generate basic and branched-chain amino acids, respectively. The modification module RM030 is used in the biosynthesis of glucosinolates, a class of plant secondary metabolites, for conversion to oxime followed by addition of thio-glucose moiety. Furthermore, the chain extension from 2-oxoadipate to 2-oxosuberate is followed by coenzyme B biosynthesis in methonogenic archaea.

## Modules complete in this genome
- Valine/isoleucine biosynthesis, pyruvate => valine / 2-oxobutanoate => isoleucine (M00019)
- Ornithine biosynthesis, glutamate => ornithine (M00028)
- Citrate cycle, first carbon oxidation, oxaloacetate => 2-oxoglutarate (M00010)
- Citrate cycle, second carbon oxidation, 2-oxoglutarate => oxaloacetate (M00011)
- Leucine biosynthesis, 2-oxoisovalerate => 2-oxoisocaproate (M00432)
- Pyruvate oxidation, pyruvate => acetyl-CoA (M00307)
